One subsystem of bsubtilis (hollowjellyfish0405/GEM-Analysis-gapseq-AlphaGEM-Zebrafish), a genome-scale metabolic model of an organism or community that the file does not name: 12 reactions and 11 genes.

reaction | equation | compartment | EC | gene rule | PMID
Adenosine:phosphate alpha-D-ribosyltransferase | Phosphate + Adenosine <=> Adenine + Ribose 1-phosphate | cytosol | 2.4.2.1 | sp_O31726_O31726 or sp_O34925_O34925 or sp_P46354_P46354 | -
Deoxyadenosine:orthophosphate ribosyltransferase | Phosphate + Deoxyadenosine <=> Adenine + deoxyribose-1-phosphate | cytosol | 2.4.2.1 | sp_O31726_O31726 or sp_O34925_O34925 or sp_P46354_P46354 | -
Deoxyguanosine:orthophosphate ribosyltransferase | Phosphate + Deoxyguanosine <=> Guanine + deoxyribose-1-phosphate | cytosol | 2.4.2.2, 2.4.2.4 | sp_O31726_O31726 or sp_O34925_O34925 or sp_P39142_P39142 or sp_P46354_P46354 | -
guanosine:phosphate alpha-D-ribosyltransferase | Phosphate + Guanosine <=> Ribose 1-phosphate + Guanine | cytosol | 2.4.2.1 | sp_O31726_O31726 or sp_O34925_O34925 or sp_P46354_P46354 | -
inosine:phosphate alpha-D-ribosyltransferase | Phosphate + Inosine <=> Ribose 1-phosphate + HYXN | cytosol | 2.4.2.1 | sp_O31726_O31726 or sp_O34925_O34925 or sp_P46354_P46354 | -
Deoxyinosine:orthophosphate ribosyltransferase | Phosphate + Deoxyinosine <=> HYXN + deoxyribose-1-phosphate | cytosol | 2.4.2.2, 2.4.2.4 | sp_O31726_O31726 or sp_O34925_O34925 or sp_P39142_P39142 or sp_P46354_P46354 | -
deoxyuridine:orthophosphate 2-deoxy-D-ribosyltransferase | Phosphate + Deoxyuridine <=> Uracil + deoxyribose-1-phosphate | cytosol | 2.4.2.2, 2.4.2.4 | sp_O31726_O31726 or sp_O34925_O34925 or sp_P39142_P39142 or sp_P46354_P46354 | -
purine-nucleoside:phosphate ribosyltransferase | Phosphate + Nebularine <=> Ribose 1-phosphate + Purine | cytosol | 2.4.2.1 | sp_O31726_O31726 or sp_O34925_O34925 or sp_P46354_P46354 | -
N-Ribosylnicotinamide:orthophosphate ribosyltransferase | Phosphate + N-Ribosylnicotinamide => H+ + Nicotinamide + Ribose 1-phosphate | cytosol | 2.4.2.1 | sp_O31726_O31726 or sp_O34925_O34925 or sp_P46354_P46354 | -
Nicotinate D-ribonucleoside:orthophosphate ribosyltransferase | Phosphate + Nicotinate D-ribonucleoside => H+ + Ribose 1-phosphate + Niacin | cytosol | 2.4.2.1 | sp_O31726_O31726 or sp_O34925_O34925 or sp_P46354_P46354 | -
Xanthosine:orthophosphate ribosyltransferase | Phosphate + Xanthosine => Ribose 1-phosphate + XAN | cytosol | 2.4.2.1 | sp_O31726_O31726 or sp_O34925_O34925 or sp_P46354_P46354 | -
fluoroacetaldehyde:NAD+ oxidoreductase | H2O + NAD + Fluoroacetaldehyde <=> 2 H+ + NADH + HFA | cytosol | 1.2.1.69 | sp_O06478_O06478 or sp_O34660_O34660 or sp_P42236_P42236 or sp_P42412_P42412 or sp_P71016_P71016 or sp_P94391_P94391 or sp_P94428_P94428 | -

Genes: sp_O31726_O31726, sp_O34925_O34925, sp_P46354_P46354, sp_P39142_P39142, sp_O06478_O06478, sp_O34660_O34660, sp_P42236_P42236, sp_P42412_P42412, sp_P71016_P71016, sp_P94391_P94391, sp_P94428_P94428

Subsystem: fluoroacetate and fluorothreonine biosynthesis